Path2Models BMID000000141395: Terpenoid backbone biosynthesis
Organism: Methylobacterium extorquens (strain PA1)
18 reactions and 26 genes.
The model assigns no subsystems; reactions are grouped by the KEGG pathway of their KEGG reaction, so a group may be only a fragment of its pathway. Arrows are two-way because the pipeline did not curate directions.

reaction | equation | compartment | EC | gene rule | PMID
MNXR341_i: Acetyl-CoA:acetyl-CoA C-acetyltransferase | CoA + acetoacetyl-CoA(4-) <=> 2 acetyl-CoA(4-) | intracellular | 2.3.1.16, 2.3.1.9 | Mext_3244 or Mext_3469 | -
MNXR1819_i: 1-Deoxy-D-xylulose-5-phosphate pyruvate-lyase (carboxylating) | H(+) + pyruvate + D-glyceraldehyde 3-phosphate <=> CO(2) + 1-deoxy-D-xylulose 5-phosphate(2-) | intracellular | 2.2.1.7 | Mext_1939 or Mext_4309 or MetaCyc_GI32_1980_MONOMER or MetaCyc_GI32_4366_MONOMER | -
MNXR1818_i: 1-Deoxy-D-xylulose-5-phosphate isomeroreductase | H(+) + NADPH + 1-deoxy-D-xylulose 5-phosphate(2-) <=> 2-C-methyl-D-erythritol 4-phosphate(2-) + NADP(+) | intracellular | 1.1.1.267 | Mext_2083 or MetaCyc_GI32_2124_MONOMER | -
MNXR3483_i: CTP: 2-C-Methyl-D-erythritol 4-phosphate cytidylyltransferase | H(+) + diphosphate(3-) + 4-CDP-2-C-methyl-D-erythritol(2-) <=> H(+) + 2-C-methyl-D-erythritol 4-phosphate(2-) + CTP(3-) | intracellular | 2.7.7.60 | Mext_2817 or MetaCyc_GI32_1088_MONOMER | -
MNXR57608_i: dimethyallyl diphosphate:NADP+ oxidoreductase | Dimethylallyl diphosphate + H2O + NADP(+) <=> H(+) + NADPH + 1-hydroxy-2-methyl-2-(E)-butenyl 4-diphosphate | intracellular | 1.17.1.2 | Mext_2593 or MetaCyc_GI32_2639_MONOMER | -
MNXR57061_i: (E)-4-hydroxy-3-methylbut-2-en-1-yl-diphosphate:oxidized ferredoxin oxidoreductase (hydrating) | H(+) + 2-C-methyl-D-erythritol 2,4-cyclic diphosphate(2-) + 2 reduced ferredoxin <=> 2 oxidized ferredoxin + H2O + 1-hydroxy-2-methyl-2-(E)-butenyl 4-diphosphate | intracellular | 1.17.7.1 | Mext_1597 or MetaCyc_GI32_1636_MONOMER | -
MNXR55241_i: R08210 | Dimethylallyl diphosphate + H2O + NAD(+) <=> H(+) + NADH(2-) + 1-hydroxy-2-methyl-2-(E)-butenyl 4-diphosphate | intracellular | 1.17.1.2 | Mext_2593 | -
MNXR57060_i: isopentenyl-diphosphate:NAD(P)+ oxidoreductase | H2O + NADP(+) + Isopentenyl diphosphate <=> H(+) + NADPH + 1-hydroxy-2-methyl-2-(E)-butenyl 4-diphosphate | intracellular | 1.17.1.2 | Mext_2593 or MetaCyc_GI32_2639_MONOMER | -
MNXR55660_i: isopentenyl-diphosphate:NAD+ oxidoreductase | H2O + NAD(+) + Isopentenyl diphosphate <=> H(+) + NADH(2-) + 1-hydroxy-2-methyl-2-(E)-butenyl 4-diphosphate | intracellular | 1.17.1.2 | Mext_2593 | -
MNXR56321_i: geranylgeranyl reductase | H(+) + Geranylgeranyl diphosphate + 3 NADPH <=> 3 NADP(+) + Phytyl diphosphate | intracellular | 1.3.1.83 | Mext_4822 or MetaCyc_GI32_4886_MONOMER | -
MNXR1102_i: ATP:4-(Cytidine 5'-diphospho)-2-C-methyl-D-erythritol 2-phosphotransferase | H(+) + 4-CDP-2-C-methyl-D-erythritol 2-phosphate + ADP <=> 4-CDP-2-C-methyl-D-erythritol(2-) + ATP | intracellular | 2.7.1.148 | Mext_3109 or MetaCyc_GI32_3160_MONOMER | -
MNXR3474_i: 2-Phospho-4-(cytidine 5'-diphospho)-2-C-methyl-D-erythritol CMP-lyase (cyclizing) | 4-CDP-2-C-methyl-D-erythritol 2-phosphate <=> 2-C-methyl-D-erythritol 2,4-cyclic diphosphate(2-) + CMP | intracellular | 4.6.1.12 | Mext_2817 or MetaCyc_GI32_2867_MONOMER | -
MNXR55657_i: Isopentenyl-diphosphate delta3-delta2-isomerase | Dimethylallyl diphosphate <=> Isopentenyl diphosphate | intracellular | 5.3.3.2 | - | -
MNXR55238_i: GPPSYN-RXN | Dimethylallyl diphosphate + Isopentenyl diphosphate <=> Geranyl diphosphate + diphosphate(3-) | intracellular | 2.5.1.1, 2.5.1.10, 2.5.1.29 | Mext_2529 or Mext_2727 | -
MNXR55607_i: Geranyl-diphosphate:isopentenyl-diphosphate geranyltrans-transferase | Geranyl diphosphate + Isopentenyl diphosphate <=> diphosphate(3-) + Farnesyl diphosphate | intracellular | 2.5.1.1, 2.5.1.10, 2.5.1.29 | Mext_2529 or Mext_2727 | -
MNXR55990_i: (2E,6E)-farnesyl-diphosphate:isopentenyl-diphosphate cistransferase (adding 8 isopentenyl units) | Farnesyl diphosphate + 8 Isopentenyl diphosphate <=> 8 diphosphate(3-) + Undecaprenyl diphosphate | intracellular | 2.5.1.31 | Mext_2085 or Mext_4063 or MetaCyc_GI32_2126_MONOMER or MetaCyc_GI32_4119_MONOMER | -
MNXR55435_i: trans,trans-Farnesyl-diphosphate:isopentenyl-diphosphate farnesyltranstransferase | Farnesyl diphosphate + Isopentenyl diphosphate <=> diphosphate(3-) + Geranylgeranyl diphosphate | intracellular | 2.5.1.29 | Mext_2727 | -
MNXR55805_i: (2E,6E)-farnesyl-diphosphate:isopentenyl-diphosphate farnesyltranstransferase (adding 5 isopentenyl units) | Farnesyl diphosphate + 5 Isopentenyl diphosphate <=> 5 diphosphate(3-) + all-trans-Octaprenyl diphosphate | intracellular | 2.5.1.90 | Mext_3108 | -